Pathway: Phenylalanine metabolism - Nocardioides sp. LMS-CY
KEGG pathway nocl00360
Organism: Nocardioides sp. LMS-CY (Prokaryotes > Bacteria > Actinomycetota > Nocardioides)
Genes are placed on KEGG's reference pathway by orthology. The organism may not use every step.
Only part of this genome's gene assignments is listed here.
Class: Metabolism > Amino acid metabolism

Reactions
- trans-Cinnamate => cis-3-(3-Carboxyethenyl)-3,5-cyclohexadiene-1,2-diol. trans-Cinnamate + Oxygen + NADH + H+ <=> cis-3-(3-Carboxyethenyl)-3,5-cyclohexadiene-1,2-diol + NAD+ (R06783, EC 1.14.12.19). Catalysed by 3-phenylpropionate/trans-cinnamate dioxygenase ferredoxin component: KM427_13810.
- 4-Hydroxy-2-oxopentanoate => Acetaldehyde. Acetaldehyde + Pyruvate <=> 4-Hydroxy-2-oxopentanoate (R00750, EC 4.1.3.39). Catalysed by 4-hydroxy 2-oxovalerate aldolase: dmpG (KM427_02055), dmpG (KM427_12500).
- Phenylacetic acid => Phenylacetyl-CoA. ATP + Phenylacetic acid + CoA <=> AMP + Diphosphate + Phenylacetyl-CoA (R02539, EC 6.2.1.30). Catalysed by phenylacetate-CoA ligase: paaF (KM427_08280).
- Phenylacetyl-CoA => 2-(1,2-Epoxy-1,2-dihydrophenyl)acetyl-CoA. Phenylacetyl-CoA + Oxygen + NADPH + H+ <=> 2-(1,2-Epoxy-1,2-dihydrophenyl)acetyl-CoA + H2O + NADP+ (R09838, EC 1.14.13.149). Catalysed by ring-1,2-phenylacetyl-CoA epoxidase subunit PaaA: paaA (KM427_10450); ring-1,2-phenylacetyl-CoA epoxidase subunit PaaB: paaB (KM427_10455); ring-1,2-phenylacetyl-CoA epoxidase subunit PaaC: paaC (KM427_10460); ring-1,2-phenylacetyl-CoA epoxidase subunit PaaD: paaJ (KM427_10465); ring-1,2-phenylacetyl-CoA epoxidase subunit PaaE: paaK (KM427_10470).
- 5-Carboxy-2-pentenoyl-CoA => (3S)-3-Hydroxyadipyl-CoA. 5-Carboxy-2-pentenoyl-CoA + H2O <=> (3S)-3-Hydroxyadipyl-CoA (R06942, EC 4.2.1.17). Catalysed by enoyl-CoA hydratase: KM427_17860, KM427_19025, KM427_20975.
- (3S)-3-Hydroxyadipyl-CoA => 3-Oxoadipyl-CoA. (3S)-3-Hydroxyadipyl-CoA + NAD+ <=> 3-Oxoadipyl-CoA + NADH + H+ (R06941, EC 1.1.1.157). Catalysed by 3-hydroxybutyryl-CoA dehydrogenase: KM427_23800.
- Phenylpropanoate => cis-3-(Carboxy-ethyl)-3,5-cyclo-hexadiene-1,2-diol. Phenylpropanoate + Oxygen + NADH + H+ <=> cis-3-(Carboxy-ethyl)-3,5-cyclo-hexadiene-1,2-diol + NAD+ (R06782, EC 1.14.12.19). Catalysed by 3-phenylpropionate/trans-cinnamate dioxygenase ferredoxin component: KM427_13810.
- Phenylacetyl-CoA => Phenylacetic acid. Phenylacetyl-CoA + H2O <=> Phenylacetic acid + CoA (R09840, EC 3.1.2.-). Catalysed by acyl-CoA thioesterase: paaI (KM427_08275).
- 2-Phenylacetamide => Phenylacetic acid. 2-Phenylacetamide + H2O <=> Phenylacetic acid + Ammonia (R02540, EC 3.5.1.4). Catalysed by amidase: KM427_04595.
- L-Phenylalanine => 2-Phenylacetamide. L-Phenylalanine + Oxygen <=> 2-Phenylacetamide + CO2 (R00698, EC 1.11.1.21). Catalysed by catalase-peroxidase: katG (KM427_17400).
- Phenethylamine <=> Phenylacetaldehyde. Phenethylamine + Oxygen + H2O <=> Phenylacetaldehyde + Ammonia + Hydrogen peroxide (R02613, EC 1.4.3.4). Catalysed by monoamine oxidase: KM427_05690.
